Path2Models BMID000000141118: C5-Branched dibasic acid metabolism
Organism: Rhodoferax ferrireducens (strain DSM 15236 / ATCC BAA-621 / T118)
6 reactions and 14 genes.
The model assigns no subsystems; reactions are grouped by the KEGG pathway of their KEGG reaction, so a group may be only a fragment of its pathway. Arrows are two-way because the pipeline did not curate directions.

reaction | equation | compartment | EC | gene rule | PMID
R03898 | H2O + citraconate(2-) <-> D-erythro-3-methylmalate(2-) | intracellular | 4.2.1.35 | Rfer_1794 or Rfer_1795 | -
(2R,3S)-3-methylmalate:NAD+ oxidoreductase | NADH(2-) + CO(2) + 2-oxobutanoate <-> D-erythro-3-methylmalate(2-) + NAD(+) | intracellular | 1.1.1.85, 1.1.1.n5 | Rfer_1793 | -
(R)-2-Methylmalate hydro-lyase | H2O + citraconate(2-) <-> D-citramalate(2-) | intracellular | 4.2.1.35 | Rfer_1794 or Rfer_1795 | -
pyruvate:pyruvate acetaldehydetransferase (decarboxylating) | H(+) + 2 pyruvate <-> CO(2) + 2-acetyllactate | intracellular | 2.2.1.6, 4.1.3.18 | Rfer_0882 or Rfer_2478 or Rfer_3322 or Rfer_3323 or Rfer_3509 or MetaCyc_GHU9_885_MONOMER or MetaCyc_GHU9_3364_MONOMER or MetaCyc_GHU9_3365_MONOMER | -
4-hydroxy-4-methyl-2-oxoglutarate pyruvate-lyase (pyruvate-forming) | 2 pyruvate <-> 4-hydroxy-4-methyl-2-oxoglutarate(2-) | intracellular | 4.1.3.17 | Rfer_0337 | -
Itaconate:CoA ligase (ADP-forming) | CoA + itaconate(2-) + ATP <-> itaconyl-CoA(5-) + ADP + phosphate | intracellular | 6.2.1.5 | Rfer_3944 or Rfer_3945 | -

Genes: Rfer_1794, Rfer_1795, Rfer_1793, Rfer_0882, Rfer_2478, Rfer_3322, Rfer_3323, Rfer_3509, MetaCyc_GHU9_885_MONOMER, MetaCyc_GHU9_3364_MONOMER, MetaCyc_GHU9_3365_MONOMER, Rfer_0337, Rfer_3944, Rfer_3945